Bile acid metabolism in Escherichia coli PA5
Subsystem of AGORA2 Escherichia coli PA5, a genome-scale metabolic model of Escherichia coli PA5, version 2.01. It holds 3 reactions.

1. 7-alpha-hydroxysteroid dehydrogenase (7AHSDH)
   Cholate + NAD+ <=> 3alpha,12alpha-Dihydroxy-7-oxo-5beta-cholanate + H+ + NADH  (cytosol)

2. 7-alpha hydroxysteroid dehydrogenase, NAD+ dependent, cholate specific, periplasmatic (7AHSDHepp)
   Cholate [periplasm] + NAD+ [cytosol] <=> 3alpha,12alpha-Dihydroxy-7-oxo-5beta-cholanate [periplasm] + H+ [cytosol] + NADH [cytosol]

3. 7-alpha hydroxysteroid dehydrogenase, NAD+ dependent, chenodeoxycholate specific, periplasmatic (CDCA7aHSDHepp)
   chenodeoxycholate [periplasm] + NAD+ [cytosol] <=> 7-Dehydrochenodeoxycholate [periplasm] + H+ [cytosol] + NADH [cytosol]